Pentose phosphate pathway in Mesorhizobium australicum (strain LMG 24608 / HAMBI 3006 / WSM2073)
Subsystem of Path2Models BMID000000142182, a genome-scale metabolic model of Mesorhizobium australicum (strain LMG 24608 / HAMBI 3006 / WSM2073). It holds 31 reactions and 34 genes.
The model assigns no subsystems; reactions are grouped by the KEGG pathway of their KEGG reaction, so a group may be only a fragment of its pathway. Arrows are two-way because the pipeline did not curate directions.

reaction | equation | compartment | EC | gene rule | PMID
MNXR2184_i: D-fructose-1,6-bisphosphate D-glyceraldehyde-3-phosphate-lyase (glycerone-phosphate-forming) | D-fructofuranose 1,6-bisphosphate(4-) ⇌ D-glyceraldehyde 3-phosphate + glycerone phosphate | intracellular | 4.1.2.13 | MESAU_RS07045 [Mesau_01432] or fba [Mesau_05280] or MESAU_RS25955 [Mesau_05321] | -
MNXR1488_i: 2-dehydro-3-deoxy-D-gluconate-6-phosphate D-glyceraldehyde-3-phosphate-lyase | pyruvate + D-glyceraldehyde 3-phosphate ⇌ 2-dehydro-3-deoxy-6-phosphonato-D-gluconate(3-) | intracellular | 4.1.2.-, 4.1.2.14 | MESAU_RS09635 [Mesau_01959] | -
MNXR1485_i: ATP:2-dehydro-3-deoxy-D-gluconate 6-phosphotransferase | H(+) + 2-dehydro-3-deoxy-6-phosphonato-D-gluconate(3-) + ADP ⇌ ATP + 2-dehydro-3-deoxy-D-gluconate | intracellular | 2.7.1.45 | MESAU_RS18015 [Mesau_03698] | -
MNXR1874_i: 6-Phospho-D-gluconate hydro-lyase(2-dehydro-3-deoxy-6-phospho-D-gluconate-forming) | H2O + 2-dehydro-3-deoxy-6-phosphonato-D-gluconate(3-) ⇌ 6-phosphonatooxy-D-gluconate | intracellular | 4.2.1.12 | edd [Mesau_02431] | -
MNXR2793_i: 6-phospho-D-gluconate:NADP+ 2-oxidoreductase (decarboxylating) | CO(2) + D-ribulose 5-phosphate(2-) + NADPH ⇌ 6-phosphonatooxy-D-gluconate + NADP(+) | intracellular | 1.1.1.-, 1.1.1.44 | gnd [Mesau_01129] or gndA [Mesau_01761] | -
MNXR4190_i: 6-Phospho-D-glucono-1,5-lactone lactonohydrolase | H2O + 6-O-phosphono-D-glucono-1,5-lactone ⇌ H(+) + 6-phosphonatooxy-D-gluconate | intracellular | 3.1.1.31 | pgl [Mesau_02432] or MESAU_RS26180 [Mesau_05366] | -
MNXR2794_i: ATP:D-Gluconate 6-phosphotransferase | H(+) + 6-phosphonatooxy-D-gluconate + ADP ⇌ ATP + D-gluconate | intracellular | 2.7.1.12 | MESAU_RS16205 [Mesau_03328] | -
MNXR5689_i: D-Glucono-1,5-lactone lactonohydrolase | H2O + D-glucono-1,5-lactone ⇌ H(+) + D-gluconate | intracellular | 3.1.1.17 | MESAU_RS05130 [Mesau_01043] | -
MNXR59281_i: D-Gluconate:(acceptor) 2-oxidoreductase | H(+) + D-gluconate + FAD ⇌ H(+) + FADH2 + 2-dehydro-D-gluconate | intracellular | 1.1.99.3 | MESAU_RS06615 [Mesau_01344] or MESAU_RS06620 [Mesau_01345] | -
MNXR6884_i: D-gluconate:NADP+ 2-oxidoreductase | H(+) + 2-dehydro-D-gluconate + NADPH ⇌ D-gluconate + NADP(+) | intracellular | 1.1.1.215 | MESAU_RS06615 [Mesau_01344] or MESAU_RS06620 [Mesau_01345] | -
MNXR2456_i: D-glucose-6-phosphate:NADP+ 1-oxidoreductase | H(+) + 6-O-phosphono-D-glucono-1,5-lactone + NADPH ⇌ NADP(+) + beta-D-glucose 6-phosphate(2-) | intracellular | 1.1.1.49 | zwf [Mesau_01128] or zwf [Mesau_02433] | -
MNXR6501_i: alpha-D-Glucose 6-phosphate ketol-isomerase | alpha-D-glucose 6-phosphate(2-) ⇌ beta-D-glucose 6-phosphate(2-) | intracellular | 5.1.3.15, 5.3.1.9 | pgi [Mesau_00123] | -
MNXR1794_i: 2-deoxy-D-ribose-5-phosphate acetaldehyde-lyase (D-glyceraldehyde-3-phosphate-forming) | D-glyceraldehyde 3-phosphate + acetaldehyde ⇌ 2-deoxy-D-ribofuranose 5-phosphate(2-) | intracellular | 4.1.2.4 | deoC [Mesau_00683] | -
MNXR34453_i: R02750 | H(+) + 2-deoxy-D-ribofuranose 5-phosphate(2-) + ADP ⇌ ATP + Deoxyribose | intracellular | 2.7.1.15 | MESAU_RS08945 [Mesau_01817] or rbsK [Mesau_04468] | -
MNXR4396_i: 2-deoxy-D-ribose 1-phosphate 1,5-phosphomutase | 2-deoxy-alpha-D-ribose 1-phosphate(2-) ⇌ 2-deoxy-D-ribofuranose 5-phosphate(2-) | intracellular | 5.4.2.7 | MESAU_RS29530 [Mesau_06077] | -
MNXR56324_i: Sedoheptulose-7-phosphate:D-glyceraldehyde-3-phosphate glycolaldehyde transferase | sedoheptulose 7-phosphate(2-) + D-glyceraldehyde 3-phosphate ⇌ D-xylulose 5-phosphate(2-) + D-ribose 5-phosphate | intracellular | 2.2.1.1 | tkt [Mesau_01436] | -
MNXR55861_i: ATP:D-ribose-5-phosphate diphosphotransferase | H(+) + AMP + 5-phosphoribosyl diphosphate ⇌ ATP + D-ribose 5-phosphate | intracellular | 2.7.6.1 | MESAU_RS10835 [Mesau_02202] | -
MNXR55844_i: D-Ribose 1,5-phosphomutase | alpha-D-ribose 1-phosphate(2-) ⇌ D-ribose 5-phosphate | intracellular | 5.4.2.2, 5.4.2.7 | MESAU_RS29530 [Mesau_06077] or MESAU_RS24310 [Mesau_04985] or MESAU_RS24380 [Mesau_05000] | -
MNXR57089_i: ATP:D-ribose 5-phosphotransferase | H(+) + ADP + D-ribose 5-phosphate ⇌ ATP + beta-D-ribose | intracellular | 2.7.1.15 | MESAU_RS08945 [Mesau_01817] or rbsK [Mesau_04468] | -
MNXR55894_i: D-ribose-5-phosphate aldose-ketose-isomerase | D-ribulose 5-phosphate(2-) ⇌ D-ribose 5-phosphate | intracellular | 5.3.1.20, 5.3.1.6 | rpiA [Mesau_04116] or derI [Mesau_05277] | -
MNXR4653_i: D-Ribulose-5-phosphate 3-epimerase | D-xylulose 5-phosphate(2-) ⇌ D-ribulose 5-phosphate(2-) | intracellular | 5.1.3.1 | rpe [Mesau_00701] or MESAU_RS25905 [Mesau_05311] | -
MNXR35646_i: D-Fructose 6-phosphate:D-glyceraldehyde-3-phosphate glycolaldehyde transferase | D-xylulose 5-phosphate(2-) + D-erythrose 4-phosphate(2-) ⇌ D-glyceraldehyde 3-phosphate + beta-D-fructofuranose 6-phosphate(2-) | intracellular | 2.2.1.1 | tkt [Mesau_01436] | -
MNXR35645_i: sedoheptulose-7-phosphate:D-glyceraldehyde-3-phosphate glyceronetransferase | D-erythrose 4-phosphate(2-) + beta-D-fructofuranose 6-phosphate(2-) ⇌ sedoheptulose 7-phosphate(2-) + D-glyceraldehyde 3-phosphate | intracellular | 2.2.1.2 | fsa [Mesau_01219] | -
MNXR39694_i: ATP:D-fructose-6-phosphate 1-phosphotransferase | H(+) + D-fructofuranose 1,6-bisphosphate(4-) + ADP ⇌ ATP + beta-D-fructofuranose 6-phosphate(2-) | intracellular | 2.7.1.11 | MESAU_RS03110 [Mesau_00632] or glpX [Mesau_03804] | -
MNXR39683_i: D-Fructose-1,6-bisphosphate 1-phosphohydrolase | H2O + D-fructofuranose 1,6-bisphosphate(4-) ⇌ beta-D-fructofuranose 6-phosphate(2-) + phosphate | intracellular | 3.1.3.11 | glpX [Mesau_03804] or MESAU_RS03110 [Mesau_00632] | -
MNXR35757_i: alpha-D-Glucose 6-phosphate ketol-isomerase | beta-D-fructofuranose 6-phosphate(2-) ⇌ alpha-D-glucose 6-phosphate(2-) | intracellular | 5.3.1.9 | pgi [Mesau_00123] | -
MNXR36673_i: D-arabino-hex-3-ulose-6-phosphate isomerase | beta-D-fructofuranose 6-phosphate(2-) ⇌ D-arabino-hex-3-ulose 6-phosphate(2-) | intracellular | 5.3.1.27 | MESAU_RS21825 [Mesau_04475] | -
MNXR39702_i: ADP:D-fructose-6-phosphate 1-phosphotransferase | H(+) + AMP + D-fructofuranose 1,6-bisphosphate(4-) ⇌ ADP + beta-D-fructofuranose 6-phosphate(2-) | intracellular | 2.7.1.146 | MESAU_RS03110 [Mesau_00632] or glpX [Mesau_03804] | -
MNXR55872_i: ATP:ribose-1,5-bisphosphate phosphotransferase | 5-phosphoribosyl diphosphate + ADP ⇌ ATP + alpha-D-ribose 1,5-bisphosphate | intracellular | 2.7.4.23 | phnN [Mesau_00589] | -
MNXR36337_i: D-glucose:ubiquinone oxidoreductase | D-glucono-1,5-lactone + Ubiquinol ⇌ D-glucopyranose + Ubiquinone | intracellular | 1.1.5.2 | MESAU_RS16815 [Mesau_03454] | -
MNXR56635_i: D-glucose:acceptor 1-oxidoreductase | AH2 + D-glucono-1,5-lactone ⇌ D-glucopyranose + an oxidized electron acceptor | intracellular | 1.1.99.10, 1.1.99.35 | MESAU_RS16815 [Mesau_03454] | -